Propanoate metabolism - Bartonella sp. JB63
KEGG pathway barj00640
Organism: Bartonella sp. JB63 (Prokaryotes > Bacteria > Alphaproteobacteria > Bartonella)
Genes are placed on KEGG's reference pathway by orthology. The organism may not use every step.
Class: Metabolism > Carbohydrate metabolism

[Reactions]
(Z)-But-2-ene-1,2,3-tricarboxylate <=> (2S,3R)-3-Hydroxybutane-1,2,3-tricarboxylate. (2S,3R)-3-Hydroxybutane-1,2,3-tricarboxylate <=> (Z)-But-2-ene-1,2,3-tricarboxylate + H2O (R04425, EC 4.2.1.99). Catalysed by aconitate hydratase A / 2-methylisocitrate dehydratase: BJB63x_013080.
Enzyme N6-(dihydrolipoyl)lysine => Enzyme N6-(lipoyl)lysine. Enzyme N6-(dihydrolipoyl)lysine + NAD+ <=> Enzyme N6-(lipoyl)lysine + NADH + H+ (R07618, EC 1.8.1.4). Catalysed by dihydrolipoyl dehydrogenase: BJB63x_004380, BJB63x_011850.
Acetyl-CoA => Malonyl-CoA. ATP + Acetyl-CoA + HCO3- <=> ADP + Orthophosphate + Malonyl-CoA (R00742, EC 6.4.1.2). Catalysed by acetyl-CoA carboxylase, biotin carboxylase subunit: BJB63x_006500; acetyl-CoA carboxylase carboxyl transferase subunit alpha: BJB63x_011780; acetyl-CoA carboxylase carboxyl transferase subunit beta: BJB63x_012330; acetyl-CoA carboxylase biotin carboxyl carrier protein: BJB63x_006510.
Succinate <=> Succinyl-CoA. ATP + Succinate + CoA <=> ADP + Orthophosphate + Succinyl-CoA (R00405, EC 6.2.1.5). Catalysed by succinyl-CoA synthetase alpha subunit: BJB63x_011880; succinyl-CoA synthetase beta subunit: BJB63x_011890.

[Compounds on the reference map, across all species]
Acetyl-CoA; Succinate; Thiamin diphosphate; Malonyl-CoA; Succinyl-CoA; beta-Alanine; Propanoyl-CoA; 2-Oxobutanoate; Glycerone phosphate; Propanoate; (S)-Lactate; 3-Oxopropanoate; (S)-Lactaldehyde; Propanal; Acrylic acid; Methylglyoxal; Propane-1,2-diol; (S)-Methylmalonyl-CoA; Propynoate; Lactoyl-CoA; Propenoyl-CoA; 3-Hydroxypropanoate; (R)-Methylmalonyl-CoA; Methylmalonate; 2-Methylcitrate; beta-Alanyl-CoA; Propanoyl phosphate; (Z)-But-2-ene-1,2,3-tricarboxylate; (2S,3R)-3-Hydroxybutane-1,2,3-tricarboxylate; Hydroxyacetone; 3-Hydroxypropionyl-CoA; Propane-1-ol; Propionyladenylate; 2-Hydroxybutanoic acid; 3-Oxopropionyl-CoA; (S)-Methylmalonate semialdehyde; Enzyme N6-(lipoyl)lysine; Enzyme N6-(dihydrolipoyl)lysine; 2-(alpha-Hydroxypropyl)thiamine diphosphate; Enzyme N6-(S-propyldihydrolipoyl)lysine; 2-Methyl-trans-aconitate

[Related pathways]
Glycolysis / Gluconeogenesis; Citrate cycle (TCA cycle); Glycine, serine and threonine metabolism; Cysteine and methionine metabolism; Valine, leucine and isoleucine degradation; beta-Alanine metabolism; Pyruvate metabolism; Pantothenate and CoA biosynthesis
